D-galactose detoxification in an organism or community that the file does not name
Subsystem of filtered-Reactions.tbl (DriesClose/Validation-PaRMMoSaHN), a genome-scale metabolic model of an organism or community that the file does not name. It holds 5 reactions and 3 genes.

1. UDPglucose 4-epimerase, EC 5.1.3.2
   UDP-glucose ⇌ UDP-galactose  (cytosol)
   Genes: EGBHEG_07370 or EGBHEG_09190

2. UDP-N-acetyl-D-glucosamine 4-epimerase, EC 5.1.3.2
   UDP-N-acetylglucosamine ⇌ UDP-N-acetyl-D-galactosamine  (cytosol)
   Genes: EGBHEG_07370 or EGBHEG_09190

3. ATP:D-galactose 1-phosphotransferase, EC 2.7.1.6
   ATP + Galactose → H+ + ADP + D-Galactose 1-phosphate  (cytosol)
   Genes: EGBHEG_09195

4. dTDPglucose 4-epimerase, EC 5.1.3.2
   dTDPglucose ⇌ dTDP-galactose  (cytosol)
   Genes: EGBHEG_07370 or EGBHEG_09190

5. ATP:D-galactose 1-phosphotransferase, EC 2.7.1.6
   ATP + beta D-Galactose → H+ + ADP + D-Galactose 1-phosphate  (cytosol)
   Genes: EGBHEG_09195